Starch and sucrose metabolism in Simonsiella muelleri ATCC 29453
Subsystem of 641147.8 (emmamglass/ProbioticsAndWomensHealth), a genome-scale metabolic model of Simonsiella muelleri ATCC 29453. It holds 9 reactions and 9 genes.
The model file names no subsystems; reactions are grouped by the subsystem or pathway that their identifiers have in BiGG, VMH, KEGG or MetaCyc, so a group may be only a fragment of its pathway.
Identifiers like deo:CAY53_10930 are KEGG genes, often of other species, which seem to stand in for this genome's matching genes.

1. UDP glucuronic epimerase (rxn38824_c), EC 5.1.3.6
   UDPglucuronate <-> UDPgalacturonate  (cytosol)
   Genes: deo:CAY53_10930

2. beta-D-Glucose 1-phosphate 1,6-phosphomutase (rxn01967_c), EC 5.4.2.6
   beta-D-Glucose 1-phosphate <-> beta-D-Glucose 6-phosphate  (cytosol)
   Genes: smur:BWP33_09205

3. R06088 (rxn28256_c), EC 3.2.1.20, 3.2.1.26, 3.2.1.48
   H2O + Sucrose <-> FRUCTOSE + ALPHA-D-GLUCOSE  (cytosol)
   Genes: laci:CW733_16145

4. maltose glucohydrolase (rxn32595_c), EC 3.2.1.20
   Maltose + H2O <-> 2 ALPHA-D-GLUCOSE  (cytosol)
   Genes: laci:CW733_16145

5. Maltose-6'-phosphate 6-phosphoglucohydrolase (rxn15075_c), EC 3.2.1.122
   maltose-6-phosphate + H2O <-> ALPHA-D-GLUCOSE + 6-O-phosphonato-alpha-D-glucopyranose  (cytosol)
   Genes: elp:P12B_c3817

6. Alpha,Alpha-Trehalose-6-Phosphate Phosphoglucohydrolase (rxn15073_c), EC 3.2.1.122
   Trehalose 6-phosphate + H2O <-> ALPHA-D-GLUCOSE + 6-O-phosphonato-alpha-D-glucopyranose  (cytosol)
   Genes: elp:P12B_c3817

7. Maltose:phosphate 1-beta-D-glucosyltransferase (rxn15222_c), EC 2.4.1.8
   beta-D-Glucose 1-phosphate + ALPHA-D-GLUCOSE -> Phosphate + Maltose  (cytosol)
   Genes: smur:BWP33_09200 or smur:BWP33_08945

8. 1,4-alpha-D-Glucan:orthophosphate alpha-D-glucosyltransferase (rxn31426_c), EC 2.4.1.1
   Amylose + Glucose-1-phosphate <-> Starch + Phosphate  (cytosol)
   Genes: smur:BWP33_00555 or smur:BWP33_04160

9. Adenosine Diphosphate Glucose Pyrophosphorylase (rxn19776_c), EC 2.7.7.27
   ATP + Glucose-1-phosphate -> ADPglucose + PPi  (cytosol)
   Genes: smur:BWP33_04155

Genes: deo:CAY53_10930, smur:BWP33_09205, laci:CW733_16145, smur:BWP33_00555, smur:BWP33_04160, smur:BWP33_04155, elp:P12B_c3817, smur:BWP33_09200, smur:BWP33_08945